Peptide metabolism in Bacillus toyonensis HuB4 10
Subsystem of AGORA2 Bacillus toyonensis HuB4 10, a genome-scale metabolic model of Bacillus toyonensis HuB4 10, version 2.01. It holds 18 reactions and 7 genes.

reaction | equation | compartment | EC | gene rule | PMID
ALAASP1c: Hydrolysis of L-alanyl-L-aspartate | L-alanyl-L-aspartate + H2O <-> L-alanine + L-aspartate | cytosol | 3.4.11.23 | (Bacillus_toyonensis_HuB4_10__.RAST.CDS.4602 or Bacillus_toyonensis_HuB4_10__.RAST.CDS.827 or Bacillus_toyonensis_HuB4_10__.RAST.CDS.5339) or Bacillus_toyonensis_HuB4_10__.RAST.CDS.4192 or (Bacillus_toyonensis_HuB4_10__.RAST.CDS.3479 or Bacillus_toyonensis_HuB4_10__.RAST.CDS.3129) or Bacillus_toyonensis_HuB4_10__.RAST.CDS.1727 | -
ALAGLN1c: Hydrolysis of L-alanyl-L-glutamine | L-alanyl-L-glutamine + H2O <-> L-alanine + L-glutamine | cytosol | 3.4.11.23 | (Bacillus_toyonensis_HuB4_10__.RAST.CDS.827 or Bacillus_toyonensis_HuB4_10__.RAST.CDS.5339 or Bacillus_toyonensis_HuB4_10__.RAST.CDS.4602) or Bacillus_toyonensis_HuB4_10__.RAST.CDS.4192 or (Bacillus_toyonensis_HuB4_10__.RAST.CDS.3129 or Bacillus_toyonensis_HuB4_10__.RAST.CDS.3479) or Bacillus_toyonensis_HuB4_10__.RAST.CDS.1727 | -
ALAGLU1c: Hydrolysis of L-alanyl-L-glutamate | L-alanyl-L-glutamate + H2O <-> L-alanine + L-glutamate | cytosol | 3.4.11.23 | (Bacillus_toyonensis_HuB4_10__.RAST.CDS.4602 or Bacillus_toyonensis_HuB4_10__.RAST.CDS.827 or Bacillus_toyonensis_HuB4_10__.RAST.CDS.5339) or Bacillus_toyonensis_HuB4_10__.RAST.CDS.4192 or (Bacillus_toyonensis_HuB4_10__.RAST.CDS.3129 or Bacillus_toyonensis_HuB4_10__.RAST.CDS.3479) or Bacillus_toyonensis_HuB4_10__.RAST.CDS.1727 | -
ALAGLY1c: Hydrolysis of L-alanylglycine | L-alanylglycine + H2O <-> L-alanine + Glycine | cytosol | 3.4.11.23 | (Bacillus_toyonensis_HuB4_10__.RAST.CDS.827 or Bacillus_toyonensis_HuB4_10__.RAST.CDS.5339 or Bacillus_toyonensis_HuB4_10__.RAST.CDS.4602) or Bacillus_toyonensis_HuB4_10__.RAST.CDS.4192 or (Bacillus_toyonensis_HuB4_10__.RAST.CDS.3129 or Bacillus_toyonensis_HuB4_10__.RAST.CDS.3479) or Bacillus_toyonensis_HuB4_10__.RAST.CDS.1727 | -
ALAHIS1c: Hydrolysis of L-alanyl-L-histidine | L-alanyl-L-histidine + H2O <-> L-alanine + L-histidine | cytosol | 3.4.11.23 | (Bacillus_toyonensis_HuB4_10__.RAST.CDS.4602 or Bacillus_toyonensis_HuB4_10__.RAST.CDS.5339 or Bacillus_toyonensis_HuB4_10__.RAST.CDS.827) or Bacillus_toyonensis_HuB4_10__.RAST.CDS.4192 or (Bacillus_toyonensis_HuB4_10__.RAST.CDS.3129 or Bacillus_toyonensis_HuB4_10__.RAST.CDS.3479) or Bacillus_toyonensis_HuB4_10__.RAST.CDS.1727 | -
ALALEU1c: Hydrolysis of L-alanyl-L-leucine | L-alanyl-L-leucine + H2O <-> L-alanine + L-leucine | cytosol | 3.4.11.23 | (Bacillus_toyonensis_HuB4_10__.RAST.CDS.827 or Bacillus_toyonensis_HuB4_10__.RAST.CDS.5339 or Bacillus_toyonensis_HuB4_10__.RAST.CDS.4602) or Bacillus_toyonensis_HuB4_10__.RAST.CDS.4192 or (Bacillus_toyonensis_HuB4_10__.RAST.CDS.3479 or Bacillus_toyonensis_HuB4_10__.RAST.CDS.3129) or Bacillus_toyonensis_HuB4_10__.RAST.CDS.1727 | -
ALATHR1c: Hydrolysis of L-alanyl-L-threonine | L-alanyl-L-threonine + H2O <-> L-alanine + L-threonine | cytosol | 3.4.11.23 | (Bacillus_toyonensis_HuB4_10__.RAST.CDS.827 or Bacillus_toyonensis_HuB4_10__.RAST.CDS.5339 or Bacillus_toyonensis_HuB4_10__.RAST.CDS.4602) or Bacillus_toyonensis_HuB4_10__.RAST.CDS.4192 or (Bacillus_toyonensis_HuB4_10__.RAST.CDS.3479 or Bacillus_toyonensis_HuB4_10__.RAST.CDS.3129) or Bacillus_toyonensis_HuB4_10__.RAST.CDS.1727 | -
METALA1c: Hydrolysis of L-methionyl-L-alanine | H2O + L-methionyl-L-alanine <-> L-alanine + L-methionine | cytosol | 3.4.11.23 | (Bacillus_toyonensis_HuB4_10__.RAST.CDS.5339 or Bacillus_toyonensis_HuB4_10__.RAST.CDS.827 or Bacillus_toyonensis_HuB4_10__.RAST.CDS.4602) or Bacillus_toyonensis_HuB4_10__.RAST.CDS.4192 or (Bacillus_toyonensis_HuB4_10__.RAST.CDS.3129 or Bacillus_toyonensis_HuB4_10__.RAST.CDS.3479) or Bacillus_toyonensis_HuB4_10__.RAST.CDS.1727 | -
GLYMET1c: Hydrolysis of Glycyl-L-methionine | Glycyl-L-methionine + H2O <-> Glycine + L-methionine | cytosol | 3.4.11.23 | (Bacillus_toyonensis_HuB4_10__.RAST.CDS.5339 or Bacillus_toyonensis_HuB4_10__.RAST.CDS.827 or Bacillus_toyonensis_HuB4_10__.RAST.CDS.4602) or Bacillus_toyonensis_HuB4_10__.RAST.CDS.4192 or (Bacillus_toyonensis_HuB4_10__.RAST.CDS.3479 or Bacillus_toyonensis_HuB4_10__.RAST.CDS.3129) or Bacillus_toyonensis_HuB4_10__.RAST.CDS.1727 | -
GLYASN1c: Hydrolysis of Glycyl-L-asparagine | Glycyl-L-asparagine + H2O <-> L-asparagine + Glycine | cytosol | 3.4.11.23 | (Bacillus_toyonensis_HuB4_10__.RAST.CDS.827 or Bacillus_toyonensis_HuB4_10__.RAST.CDS.5339 or Bacillus_toyonensis_HuB4_10__.RAST.CDS.4602) or Bacillus_toyonensis_HuB4_10__.RAST.CDS.4192 or (Bacillus_toyonensis_HuB4_10__.RAST.CDS.3479 or Bacillus_toyonensis_HuB4_10__.RAST.CDS.3129) or Bacillus_toyonensis_HuB4_10__.RAST.CDS.1727 | -
GLYASP1c: Hydrolysis of Glycyl-L-aspartate | Glycyl-L-aspartate + H2O <-> L-aspartate + Glycine | cytosol | 3.4.11.23 | (Bacillus_toyonensis_HuB4_10__.RAST.CDS.5339 or Bacillus_toyonensis_HuB4_10__.RAST.CDS.827 or Bacillus_toyonensis_HuB4_10__.RAST.CDS.4602) or Bacillus_toyonensis_HuB4_10__.RAST.CDS.4192 or (Bacillus_toyonensis_HuB4_10__.RAST.CDS.3129 or Bacillus_toyonensis_HuB4_10__.RAST.CDS.3479) or Bacillus_toyonensis_HuB4_10__.RAST.CDS.1727 | -
GLYGLN1c: Hydrolysis of Glycyl-L-glutamine | Glycyl-L-glutamine + H2O <-> L-glutamine + Glycine | cytosol | 3.4.11.23 | (Bacillus_toyonensis_HuB4_10__.RAST.CDS.5339 or Bacillus_toyonensis_HuB4_10__.RAST.CDS.827 or Bacillus_toyonensis_HuB4_10__.RAST.CDS.4602) or Bacillus_toyonensis_HuB4_10__.RAST.CDS.4192 or (Bacillus_toyonensis_HuB4_10__.RAST.CDS.3479 or Bacillus_toyonensis_HuB4_10__.RAST.CDS.3129) or Bacillus_toyonensis_HuB4_10__.RAST.CDS.1727 | -
GLYGLU1c: Hydrolysis of Glycyl-L-glutamate | Glycyl-L-glutamate + H2O <-> L-glutamate + Glycine | cytosol | 3.4.11.23 | (Bacillus_toyonensis_HuB4_10__.RAST.CDS.4602 or Bacillus_toyonensis_HuB4_10__.RAST.CDS.827 or Bacillus_toyonensis_HuB4_10__.RAST.CDS.5339) or Bacillus_toyonensis_HuB4_10__.RAST.CDS.4192 or (Bacillus_toyonensis_HuB4_10__.RAST.CDS.3479 or Bacillus_toyonensis_HuB4_10__.RAST.CDS.3129) or Bacillus_toyonensis_HuB4_10__.RAST.CDS.1727 | -
GLYLEUHYDROc: Hydrolysis of Glycylleucine | Glycylleucine + H2O <-> Glycine + L-leucine | cytosol | 3.4.11.2 | (Bacillus_toyonensis_HuB4_10__.RAST.CDS.827 or Bacillus_toyonensis_HuB4_10__.RAST.CDS.5339 or Bacillus_toyonensis_HuB4_10__.RAST.CDS.4602) or Bacillus_toyonensis_HuB4_10__.RAST.CDS.4192 or (Bacillus_toyonensis_HuB4_10__.RAST.CDS.3479 or Bacillus_toyonensis_HuB4_10__.RAST.CDS.3129) or Bacillus_toyonensis_HuB4_10__.RAST.CDS.1727 | -
GLYPHEHYc: Hydrolysis of Glycylphenylalanine | Glycylphenylalanine + H2O <-> Glycine + L-phenylalanine | cytosol | 3.4.11.2 | (Bacillus_toyonensis_HuB4_10__.RAST.CDS.5339 or Bacillus_toyonensis_HuB4_10__.RAST.CDS.827 or Bacillus_toyonensis_HuB4_10__.RAST.CDS.4602) or Bacillus_toyonensis_HuB4_10__.RAST.CDS.4192 or (Bacillus_toyonensis_HuB4_10__.RAST.CDS.3129 or Bacillus_toyonensis_HuB4_10__.RAST.CDS.3479) or Bacillus_toyonensis_HuB4_10__.RAST.CDS.1727 | -
GLYPROPRO1c: Hydrolysis of Prolylglycine | Glycylproline + H2O <-> Glycine + L-proline | cytosol | 3.4.13.18 | (Bacillus_toyonensis_HuB4_10__.RAST.CDS.4602 or Bacillus_toyonensis_HuB4_10__.RAST.CDS.827 or Bacillus_toyonensis_HuB4_10__.RAST.CDS.5339) or Bacillus_toyonensis_HuB4_10__.RAST.CDS.4192 or (Bacillus_toyonensis_HuB4_10__.RAST.CDS.3129 or Bacillus_toyonensis_HuB4_10__.RAST.CDS.3479) or Bacillus_toyonensis_HuB4_10__.RAST.CDS.1727 | -
GLYTYR1c: Hydrolysis of Glycyl-L-tyrosine | Glycyl-L-tyrosine + H2O <-> Glycine + L-tyrosine | cytosol | 3.4.11.23 | (Bacillus_toyonensis_HuB4_10__.RAST.CDS.4602 or Bacillus_toyonensis_HuB4_10__.RAST.CDS.827 or Bacillus_toyonensis_HuB4_10__.RAST.CDS.5339) or Bacillus_toyonensis_HuB4_10__.RAST.CDS.4192 or (Bacillus_toyonensis_HuB4_10__.RAST.CDS.3129 or Bacillus_toyonensis_HuB4_10__.RAST.CDS.3479) or Bacillus_toyonensis_HuB4_10__.RAST.CDS.1727 | -
AMPTASEGC: Gly-Cys aminopeptidase | Gly-Cys + H2O -> L-cysteine + Glycine | cytosol | - | (Bacillus_toyonensis_HuB4_10__.RAST.CDS.4602 or Bacillus_toyonensis_HuB4_10__.RAST.CDS.5339 or Bacillus_toyonensis_HuB4_10__.RAST.CDS.827) or Bacillus_toyonensis_HuB4_10__.RAST.CDS.4192 or (Bacillus_toyonensis_HuB4_10__.RAST.CDS.3479 or Bacillus_toyonensis_HuB4_10__.RAST.CDS.3129) or Bacillus_toyonensis_HuB4_10__.RAST.CDS.1727 | -

Genes: Bacillus_toyonensis_HuB4_10__.RAST.CDS.4602, Bacillus_toyonensis_HuB4_10__.RAST.CDS.827, Bacillus_toyonensis_HuB4_10__.RAST.CDS.5339, Bacillus_toyonensis_HuB4_10__.RAST.CDS.4192, Bacillus_toyonensis_HuB4_10__.RAST.CDS.3479, Bacillus_toyonensis_HuB4_10__.RAST.CDS.3129, Bacillus_toyonensis_HuB4_10__.RAST.CDS.1727